De Novo Triacylglycerol Biosynthesis TG(20:0/19:0/i-12:0) (SMP0109207, PW110250)

Organism: Bos taurus
Category: Metabolic

Description:
A triglyceride (TG, triacylglycerol, TAG, or triacylglyceride) is an ester derived from glycerol and three fatty acids. Triglycerides are the main constituents of body fat in humans and other animals, as well as vegetable fat. They are also present in the blood to enable the bidirectional transference of adipose fat and blood glucose from the liver, and are a major component of human skin oils (Wikipedia). De novo biosynthesis of triglycerides is also known as the phosphatidic acid pathway, and it is mainly associated with the liver and adipose tissue. All membrane-localized enzymes are coloured dark green in the image. First, dihydroxyacetone phosphate (or glycerone phosphate) from glycolysis is used by the cytosolic enzyme glycerol-3-phosphate dehydrogenase [NAD(+)] to synthesize sn-glycerol 3-phosphate. Second, the mitochondrial outer membrane enzyme glycerol-3-phosphate acyltransferase esterifies an acyl-group to the sn-1 position of sn-glycerol 3-phosphate to form 1-acyl-sn-glycerol 3-phosphate (lysophosphatidic acid or LPA). The next three steps are localized to the endoplasmic reticulum membrane. The enzyme 1-acyl-sn-glycerol-3-phosphate acyltransferase converts LPA into phosphatidic acid (1,2-diacyl-sn-glycerol 3-phosphate) by esterifying an acyl-group to the sn-2 position of the glycerol backbone. Next, magnesium-dependent phosphatidate phosphatase catalyzes the conversion of phosphatidic acid into diacylglycerol. Last, the enzyme diacylglycerol O-acyltransferase synthesizes triacylglycerol from diacylglycerol and a fatty acyl-CoA.

Proteins:
Glycerol-3-phosphate dehydrogenase [NAD(+)], cytoplasmic (GPD1, Q5EA88); Dihydroxyacetone phosphate acyltransferase (GNPAT, A4IF87); Lipin 1 (LPIN1, E1BPE8); Diacylglycerol O-acyltransferase 1 (DGAT1, Q8MK44); 1-acyl-sn-glycerol-3-phosphate acyltransferase alpha (AGPAT1, Q95JH2)

Metabolites:
Coenzyme A; DG(20:0/19:0/0:0); Dihydroxyacetone phosphate; Eicosanoyl-CoA; Glycerol 3-phosphate; Hydrogen Ion; Isododecanoyl-CoA; LPA(20:0/0:0); NAD; NADH; Nonadecanoyl-CoA; PA(20:0/19:0); Phosphate; TG(20:0/19:0/i-12:0); Water

Steps:
1. NADH + Dihydroxyacetone phosphate + Hydrogen Ion => NAD + Glycerol 3-phosphate; catalyst: Glycerol-3-phosphate dehydrogenase [NAD(+)], cytoplasmic (GPD1)
2. Eicosanoyl-CoA + Glycerol 3-phosphate => Coenzyme A + LPA(20:0/0:0); catalyst: Dihydroxyacetone phosphate acyltransferase (GNPAT)
3. Transport: LPA(20:0/0:0) [Mitochondrial Outer Membrane] => LPA(20:0/0:0) [Endoplasmic Reticulum Membrane]
4. LPA(20:0/0:0) + Nonadecanoyl-CoA => Coenzyme A + PA(20:0/19:0); catalyst: 1-acyl-sn-glycerol-3-phosphate acyltransferase alpha (AGPAT1)
5. Water + PA(20:0/19:0) => DG(20:0/19:0/0:0) + Phosphate; catalyst: Lipin 1 (LPIN1)
6. DG(20:0/19:0/0:0) + Isododecanoyl-CoA => Coenzyme A + TG(20:0/19:0/i-12:0); catalyst: Diacylglycerol O-acyltransferase 1 (DGAT1)

Linked pathways:
Glycolysis via Dihydroxyacetone phosphate